rm_A_aegypti (natJimenez/eukaryo_methods): Pantothenate and CoA biosynthesis
Organism: an organism or community that the file does not name
5 reactions and 19 genes.
The model file names no subsystems; reactions are grouped by the subsystem or pathway that their identifiers have in BiGG, VMH, KEGG or MetaCyc, so a group may be only a fragment of its pathway.

reaction | equation | compartment | EC | gene rule | PMID
MNXR103098: phosphopantothenoylcysteine decarboxylase;4'-phosphopantothenoylcysteine decarboxylase | H+ + (R)-4'-phosphopantothenoyl-L-cysteine -> CO2 + 4'-phosphopantetheine | system | 4.1.1.36 | XP_021707075.1 | -
MNXR190696: pantetheine-phosphate adenylyltransferase;4'-phosphopantetheine adenylyltransferase;4'-phosphopantotheine adenylyltransferase | ATP + 4'-phosphopantetheine + H+ -> 3'-dephospho-CoA + diphosphate | system | 2.7.7.3 | XP_001657223.1 | -
MNXR190944: dephospho-CoA kinase | ATP + 3'-dephospho-CoA -> ADP + CoA + H+ | system | 2.7.1.24 | XP_001657223.1 or XP_001663575.1 | -
MNXR103050: pantothenate kinase | ATP + (R)-pantothenate -> (R)-4'-phosphopantothenate + ADP + H+ | system | 2.7.1.33 | XP_001652140.1 or XP_021705142.1 or XP_021705525.1 or XP_021705526.1 or XP_021705527.1 or XP_021705528.1 or XP_021705529.1 or XP_021705530.1 or XP_021705531.1 or XP_021705532.1 or XP_021705533.1 or XP_021705535.1 or XP_021705536.1 or XP_021705537.1 or XP_021705538.1 | -
MNXR147385: CoA:apo-[acyl-carrier protein]-pantetheinephosphotransferase;holo-[acyl-carrier-protein] synthase;holo-[acyl carrier protein] synthase;4'-phosphopantetheinyl transferase | All-apo-ACPs + CoA -> adenosine 3',5'-bisphosphate + All-holo-ACPs + H+ | system | 2.7.8.7 | XP_001664136.2 | -